1950400.0 (lanl/friendlyNets): Glycolysis / Gluconeogenesis
Organism: Bacteroidales bacterium UBA1232
14 reactions and 26 genes.
The model file names no subsystems; reactions are grouped by the subsystem or pathway that their identifiers have in BiGG, VMH, KEGG or MetaCyc, so a group may be only a fragment of its pathway.

- Oxaloacetate + ATP -> CO2 + Phosphoenolpyruvate + ADP in the cytosol. ATP:oxaloacetate carboxy-lyase (transphosphorylating;phosphoenolpyruvate-forming) (EC 4.1.1.49), encoded by MDA3822861.1.
- 2-Phospho-D-glycerate <-> H2O + Phosphoenolpyruvate in the cytosol. 2-phospho-D-glycerate hydro-lyase (phosphoenolpyruvate-forming) (EC 4.2.1.11), encoded by MDA3821016.1.
- Oxaloacetate + GTP -> CO2 + GDP + Phosphoenolpyruvate in the cytosol. GTP:oxaloacetate carboxy-lyase (adding GTP;phosphoenolpyruvate-forming) (EC 4.1.1.32), encoded by MDA3821823.1.
- NAD + L-Lactate <-> NADH + Pyruvate + H+ in the cytosol. (S)-Lactate:NAD+ oxidoreductase (EC 1.1.1.27), encoded by MDA3822719.1.
- ATP + Pyruvate -> ADP + Phosphoenolpyruvate + H+ in the cytosol. ATP:pyruvate 2-O-phosphotransferase (EC 2.7.1.40), encoded by MDA3821695.1.
- Pyruvate + TPP + H+ -> 2-Hydroxyethyl-ThPP + CO2 in the cytosol. pyruvate:thiamin diphosphate acetaldehydetransferase (decarboxylating) (EC 1.2.4.1, 2.2.1.6, 4.1.1.1), encoded by MDA3824012.1 and (MDA3821356.1 or MDA3821849.1 or MDA3824011.1).
- CoA + Pyruvate + 2 Oxidizedferredoxin -> CO2 + Acetyl-CoA + H+ + 2 Reducedferredoxin in the cytosol. pyruvate:ferredoxin 2-oxidoreductase (CoA-acetylating) (EC 1.2.7.-, 1.2.7.1), encoded by MDA3822325.1 or MDA3822326.1 or MDA3822328.1.
- 2-Phospho-D-glycerate <-> 3-Phosphoglycerate in the cytosol. 2-Phospho-D-glycerate 2,3-phosphomutase (EC 5.4.2.1, 5.4.2.11, 5.4.2.12), encoded by MDA3824223.1 or MDA3821491.1.
- 3-Phosphoglycerate + ATP <-> 1,3-Bisphospho-D-glycerate + ADP in the cytosol. ATP:3-phospho-D-glycerate 1-phosphotransferase (EC 2.7.2.3), encoded by MDA3822579.1.
- Ethanol + NAD <-> NADH + H+ + Acetaldehyde in the cytosol. Ethanol:NAD+ oxidoreductase (EC 1.1.1.1, 1.1.1.71), encoded by MDA3821900.1 or MDA3821302.1 or MDA3823332.1 or MDA3824282.1.
- H2O + NAD + Acetaldehyde -> NADH + Acetate + 2 H+ in the cytosol. Acetaldehyde:NAD+ oxidoreductase (EC 1.2.1.3, 1.2.1.5), encoded by MDA3824290.1.
- Acetate + ATP + CoA -> ADP + Phosphate + Acetyl-CoA in the cytosol. Acetate:CoA ligase (ADP-forming) (EC 6.2.1.13), encoded by MDA3823633.1 or MDA3822286.1.
- H2O + NADP + Acetaldehyde <-> NADPH + Acetate + 2 H+ in the cytosol. Acetaldehyde:NADP+ oxidoreductase (EC 1.2.1.3, 1.2.1.4, 1.2.1.5), encoded by MDA3821123.1.
- D-Glucose <-> beta-D-Glucose in the cytosol. D-glucose 1-epimerase (EC 5.1.3.3), encoded by MDA3821354.1 or MDA3821352.1 or MDA3823710.1.